One subsystem of AGORA 1.03 Kocuria rhizophila DC2201, a genome-scale metabolic model of Kocuria rhizophila DC2201: 15 reactions and 12 genes.

1. L-fucose isomerase, EC 5.3.1.3
   L-fucose ⇌ L-fuculose  (cytosol)

2. L-fuculokinase, EC 2.7.1.51
   ATP + L-fuculose → ADP + L-Fuculose 1-phosphate + H+  (cytosol)

3. L-fuculose 1-phosphate aldolase, EC 4.1.2.17
   L-Fuculose 1-phosphate ⇌ Dihydroxyacetone phosphate + (S)-lactaldehyde  (cytosol)

4. D-Fructose 1-Phosphate D-Glyceraldehyde-3-Phosphate-Lyase, EC 4.1.2.13
   D-Fructose 1-phosphate ⇌ Dihydroxyacetone phosphate + D-Glyceraldehyde  (cytosol)
   Genes: g.1142.peg.407

5. Triokinase, EC 2.7.1.28
   ATP + D-Glyceraldehyde → ADP + Glyceraldehyde 3-phosphate + H+  (cytosol)
   Genes: g.1142.peg.1817

6. Fucokinase, EC 2.7.1.52
   ATP + L-fucose → ADP + L-Fucose 1-phosphate + H+  (cytosol)
   Genes: g.1142.peg.733

7. Hexokinase (D-Mannose:ATP), EC 2.7.1.1, 2.7.1.7
   ATP + D-Mannose → ADP + H+ + D-Mannose 6-phosphate  (cytosol)

8. Mannose-6-Phosphate Isomerase, EC 5.3.1.8
   D-Mannose 6-phosphate ⇌ D-Fructose 6-phosphate  (cytosol)
   Genes: g.1142.peg.1403

9. Phosphomannomutase, EC 5.4.2.8
   D-Mannose 1-phosphate ⇌ D-Mannose 6-phosphate  (cytosol)
   Genes: g.1142.peg.74 or g.1142.peg.1263

10. mannose-1-phosphate guanylyltransferase, EC 2.7.7.13
   GTP + H+ + D-Mannose 1-phosphate → GDP-alpha-D-mannose(2-) + Diphosphate  (cytosol)
   Genes: g.1142.peg.130 or g.1142.peg.130

11. GDP-D-Mannose Dehydratase, EC 4.2.1.47
   GDP-alpha-D-mannose(2-) → GDP-4-dehydro-6-deoxy-alpha-D-mannose(2-) + H2O  (cytosol)
   Genes: g.1142.peg.1443

12. GDP-L-Fucose Synthase, EC 1.1.1.271
   GDP-4-dehydro-6-deoxy-alpha-D-mannose(2-) + H+ + NADPH → GDP-L-fucose(2-) + NADP+  (cytosol)
   Genes: g.1142.peg.1687

13. xylose isomerase, EC 5.3.1.5
   D-glucose ⇌ D-Fructose  (cytosol)
   Genes: g.1142.peg.224

14. Hexokinase (D-Fructose:ATP), EC 2.7.1.1, 2.7.1.4
   ATP + D-Fructose → ADP + D-Fructose 6-phosphate + H+  (cytosol)
   Genes: g.1142.peg.1047

15. Ketohexokinase, EC 2.7.1.3
   ATP + D-Fructose → ADP + D-Fructose 1-phosphate + H+  (cytosol)
   Genes: g.1142.peg.1067

Subsystem: Fructose and mannose metabolism